One subsystem of AGORA2 Acinetobacter baumannii IS 123, a genome-scale metabolic model of Acinetobacter baumannii IS 123, version 2.01: 10 reactions and 19 genes.

1. Alanine Racemase, EC 5.1.1.1
   L-alanine ⇌ D-alanine  (cytosol)
   Genes: 903899.3.3026.peg or 903899.3.3693.peg

2. D-alanine--D-alanine ligase (EC 6.3.2.4)
   2 D-alanine + ATP → ADP + D-Alanyl-D-alanine + H+ + phosphate  (cytosol)

3. D-Amino acid dehydrogenase, EC 1.4.99.1
   D-alanine + FAD + H2O → FADH2 + Ammonium + Pyruvate  (cytosol)
   Genes: ACINIS123_RS22055 or ACINIS123_RS19660

4. ala-L[c]:3-oxopropanoate aminotransferase, EC 2.6.1.18
   2-methyl-3-oxopropanoate + L-alanine ⇌ (S)-3-aminoisobutyric acid + Pyruvate  (cytosol)
   Genes: ACINIS123_RS23190

5. Argininosuccinate Lyase, EC 4.3.2.1
   N(omega)-(L-Arginino)succinate ⇌ L-arginine + Fumarate  (cytosol)
   Genes: 903899.3.1070_25.peg or 903899.3.3192_26.peg

6. Argininosuccinate Synthase, EC 6.3.4.5
   L-aspartate + ATP + L-citrulline → AMP + N(omega)-(L-Arginino)succinate + H+ + Diphosphate  (cytosol)
   Genes: 903899.3.1312_23.peg

7. Asparagine Synthase (Glutamine-Hydrolysing), EC 6.3.5.4
   L-aspartate + ATP + L-glutamine + H2O → AMP + L-asparagine + L-glutamate + H+ + Diphosphate  (cytosol)

8. L-Asparagine Amidohydrolase / Cyanoamino Acid Metabolism / Nitrogen Metabolism Ec:3.5.1.1 Ec:3.5.1.38
   L-asparagine + H2O → L-aspartate + Ammonium  (cytosol)
   Genes: 903899.3.2601_15.peg or 903899.3.490_15.peg

9. L-aspartase, EC 4.3.1.1
   L-aspartate → Fumarate + Ammonium  (cytosol)
   Genes: ACINIS123_RS06860

10. Aspartate Transaminase, EC 2.6.1.1
   2-Oxoglutarate + L-aspartate ⇌ L-glutamate + Oxaloacetate  (cytosol)
   Genes: 903899.3.2217.peg or 903899.3.2283.peg or 903899.3.2550.peg or 903899.3.2567.peg or 903899.3.3150.peg or 903899.3.3524.peg or 903899.3.3811.peg or 903899.3.935.peg

Genes: 903899.3.3026.peg, 903899.3.3693.peg, 903899.3.1070_25.peg, 903899.3.3192_26.peg, 903899.3.1312_23.peg, ACINIS123_RS06860, 903899.3.2217.peg, 903899.3.2283.peg, 903899.3.2550.peg, 903899.3.2567.peg, 903899.3.3150.peg, 903899.3.3524.peg, 903899.3.3811.peg, 903899.3.935.peg, ACINIS123_RS22055, ACINIS123_RS19660, ACINIS123_RS23190, 903899.3.2601_15.peg, 903899.3.490_15.peg

Subsystem: Alanine and aspartate metabolism